One subsystem of AGORA 1.03 Clostridium indolis DSM 755, a genome-scale metabolic model of Clostridium indolis DSM 755: 11 reactions and 11 genes.

- apoprotein + CoA → acyl carrier protein + H+ + adenosine 3,5-bismonophosphate(4-) in the cytosol. acyl-carrier protein synthase (EC 2.7.8.7), encoded by g.209340.CDS.368.
- 2-Dehydropantoate ⇌ 3-methyl-2-oxobutanoate + formaldehyde in the cytosol. 2 dehydropantoate formaldehyde lyase 3 methyl 2 oxobutanoate forming, encoded by g.209340.CDS.4752.
- 3-methyl-2-oxobutanoate + H2O + 5,10-Methylenetetrahydrofolate → 2-Dehydropantoate + 5,6,7,8-Tetrahydrofolate in the cytosol. 3-methyl-2-oxobutanoate hydroxymethyltransferase (EC 2.1.2.11), encoded by g.209340.CDS.4752.
- 2-Dehydropantoate + H+ + NADPH ⇌ NADP+ + (R)-Pantoate in the cytosol. 2 dehydropantoate 2 reductase, encoded by g.209340.CDS.4852 or (g.209340.CDS.3625 or g.209340.CDS.2251) or (g.209340.CDS.2251 or g.209340.CDS.3625).
- beta-alanine + ATP + (R)-Pantoate → AMP + H+ + (R)-Pantothenate + Diphosphate in the cytosol. pantothenate synthase (EC 6.3.2.1), encoded by unknown gene.
- ATP + (R)-Pantothenate → D-4-Phosphopantothenate + ADP + H+ in the cytosol. Pantothenate Kinase (EC 2.7.1.33), encoded by g.209340.CDS.4829 or g.209340.CDS.1396.
- D-4-Phosphopantothenate + ATP + L-cysteine → N-((R)-4-Phosphopantothenoyl)-L-cysteine + AMP + H+ + Diphosphate in the cytosol. Phosphopantothenate-Cysteine Ligase (EC 6.3.2, 6.3.2.5), encoded by g.209340.CDS.3974.
- N-((R)-4-Phosphopantothenoyl)-L-cysteine + H+ → CO2 + Pantetheine 4-phosphate in the cytosol. Phosphopantothenoylcysteine Decarboxylase (EC 4.1.1.36), encoded by g.209340.CDS.3974 and g.209340.CDS.3974.
- ATP + H+ + Pantetheine 4-phosphate → Dephospho-CoA + Diphosphate in the cytosol. Phosphopantetheine Adenylyltransferase (Ec 2.7.7.3), encoded by g.209340.CDS.5156 or g.209340.CDS.963.
- ATP + Dephospho-CoA → ADP + CoA + H+ in the cytosol. Dephospho Coenzyme A Kinase (EC 2.7.1.24), encoded by g.209340.CDS.5290.
- D-4-Phosphopantothenate + CTP + L-cysteine → N-((R)-4-Phosphopantothenoyl)-L-cysteine + CMP + H+ + Diphosphate in the cytosol. (R)-4-Phosphopantothenate:L-Cysteine Ligase Ec:6.3.2.5, encoded by g.209340.CDS.3974.

Genes: g.209340.CDS.4752, g.209340.CDS.368, g.209340.CDS.5290, g.209340.CDS.4852, g.209340.CDS.3625, g.209340.CDS.2251, g.209340.CDS.4829, g.209340.CDS.1396, g.209340.CDS.3974, g.209340.CDS.5156, g.209340.CDS.963

Subsystem: CoA synthesis